A KEGG organism pathway
Organism: Paenibacillus nitricinens (Prokaryotes > Bacteria > Bacilli > Paenibacillus)
Derived from the reference map by orthology, which does not show that the pathway is active here.
Only part of this genome's gene assignments is listed here.

Reactions
* dTMP => dTDP. ATP + dTMP <=> ADP + dTDP (R02094, EC 2.7.4.9). Catalysed by dTMP kinase: tmk (ACN6KS_00135).
* N6-(1,2-Dicarboxyethyl)-AMP => AMP. N6-(1,2-Dicarboxyethyl)-AMP <=> Fumarate + AMP (R01083, EC 4.3.2.2). Catalysed by adenylosuccinate lyase: purB (ACN6KS_03410).
* Xanthosine 5'-phosphate => GMP. ATP + Xanthosine 5'-phosphate + Ammonia <=> AMP + Diphosphate + GMP (R01230, EC 6.3.5.2). Catalysed by GMP synthase (glutamine-hydrolysing): guaA (ACN6KS_03275).
* Xanthosine 5'-phosphate => GMP. ATP + Xanthosine 5'-phosphate + L-Glutamine + H2O <=> AMP + Diphosphate + GMP + L-Glutamate (R01231, EC 6.3.5.2). Catalysed by GMP synthase (glutamine-hydrolysing): guaA.
* UMP <=> UDP. ATP + UMP <=> ADP + UDP (R00158, EC 2.7.4.22). Catalysed by uridylate kinase: pyrH (ACN6KS_18040).
* Hypoxanthine => IMP. IMP + Diphosphate <=> Hypoxanthine + 5-Phospho-alpha-D-ribose 1-diphosphate (R01132, EC 2.4.2.8). Catalysed by hypoxanthine phosphoribosyltransferase: hpt (ACN6KS_00335).
* GMP => IMP. IMP + Ammonia + NADP+ <=> GMP + NADPH + H+ (R01134, EC 1.7.1.7). Catalysed by GMP reductase: guaC (ACN6KS_29615).
* Guanine => GMP. GMP + Diphosphate <=> Guanine + 5-Phospho-alpha-D-ribose 1-diphosphate (R01229, EC 2.4.2.8). Catalysed by hypoxanthine phosphoribosyltransferase: hpt.
* Uracil => UMP. UMP + Diphosphate <=> Uracil + 5-Phospho-alpha-D-ribose 1-diphosphate (R00966, EC 2.4.2.9). Catalysed by uracil phosphoribosyltransferase: upp (ACN6KS_28415).
* dUMP => dUDP. ATP + dUMP <=> ADP + dUDP (R02098, EC 2.7.4.9). Catalysed by dTMP kinase: tmk.
* Xanthine => Xanthosine 5'-phosphate. Xanthosine 5'-phosphate + Diphosphate <=> Xanthine + 5-Phospho-alpha-D-ribose 1-diphosphate (R02142, EC 2.4.2.8). Catalysed by hypoxanthine phosphoribosyltransferase: hpt.

Name of this pathway: Nucleotide metabolism - Paenibacillus nitricinens
KEGG pathway pnj01232
Class: Pathway map
